# Steroid degradation - Yersinia pestis Z176003
KEGG pathway ypz00984
Organism: Yersinia pestis Z176003 (Prokaryotes > Bacteria > Enterobacteria > Yersinia)
The steps and any description are KEGG's general ones. This genome's genes are matched to them by orthology.
Class: Metabolism > Xenobiotics biodegradation and metabolism

Reactions
- 3-[(3aS,4S,5R,7aS)-5-Hydroxy-7a-methyl-1-oxooctahydro-1H-inden-4-yl]-3-oxopropanoyl-CoA => Acetyl-CoA + (3aS,4S,5R,7aS)-5-Hydroxy-7a-methyl-1-oxooctahydro-1H-indene-4-carboxyl-CoA. 3-[(3aS,4S,5R,7aS)-5-Hydroxy-7a-methyl-1-oxooctahydro-1H-inden-4-yl]-3-oxopropanoyl-CoA + CoA <=> (3aS,4S,5R,7aS)-5-Hydroxy-7a-methyl-1-oxooctahydro-1H-indene-4-carboxyl-CoA + Acetyl-CoA (R13479, EC 2.3.1.16). Catalysed by acetyl-CoA acyltransferase: YPZ3_2557, fadA (YPZ3_3325).
- 9-Carboxy-6-methyl-3,7-dioxononanoyl-CoA => Acetyl-CoA + 7-Carboxy-4-methyl-5-oxoheptanoyl-CoA. 9-Carboxy-6-methyl-3,7-dioxononanoyl-CoA + CoA <=> 7-Carboxy-4-methyl-5-oxoheptanoyl-CoA + Acetyl-CoA (R13483, EC 2.3.1.16). Catalysed by acetyl-CoA acyltransferase: YPZ3_2557, fadA.
- 3,24-Dioxocholest-4-en-26-oyl-CoA => Propanoyl-CoA + 3-Oxochol-4-en-24-oyl-CoA. 3,24-Dioxocholest-4-en-26-oyl-CoA + CoA <=> 3-Oxochol-4-en-24-oyl-CoA + Propanoyl-CoA (R13467, EC 2.3.1.16). Catalysed by acetyl-CoA acyltransferase: YPZ3_2557, fadA.
- 3,22-Dioxochol-4-en-24-oyl-CoA => Acetyl-CoA + 3-Oxopregnene-20-carboxyl-CoA. 3,22-Dioxochol-4-en-24-oyl-CoA + CoA <=> 3-Oxopregnene-20-carboxyl-CoA + Acetyl-CoA (R13471, EC 2.3.1.16). Catalysed by acetyl-CoA acyltransferase: YPZ3_2557, fadA.
